AGORA2 Bacillus atrophaeus UCMB 5137: Nucleotide sugar metabolism
Organism: Bacillus atrophaeus UCMB 5137
7 reactions and 14 genes.

reaction | equation | compartment | EC | gene rule | PMID
CDP-3,6-dideoxy-D-glucose 2-epimerase | CDP-3,6-dideoxy-D-glucose ⇌ CDP-3,6-dideoxy-D-mannose | cytosol | - | D068_RS16615 | -
ADP:glucose-1-phosphate adenylyltransferase | ADP + D-Glucose 1-phosphate + proton ⇌ ADP alpha-D-glucoside(2-) + hydrogenphosphate | cytosol | - | WP_003329011.1 or WP_010788197.1 | -
Glucose-1-Phosphate Thymidylyltransferase | dTTP + D-Glucose 1-phosphate + proton → dTDP-glucose(2-) + Diphosphate | cytosol | 2.7.7.24 | WP_010790273.1 or D068_RS17720 | -
DTDPglucose 4, 6-Dehydratase | dTDP-glucose(2-) → dTDP-4-dehydro-6-deoxy-alpha-D-glucose(2-) + Water | cytosol | 4.2.1.46 | WP_010790272.1 or D068_RS17715 or WP_010789969.1 or D068_RS15805 | -
UDP-4-amino-4-deoxy-L-arabinose--oxoglutarate aminotransferase | L-glutamate + UDP-4-ketopentose ⇌ 2-Oxoglutarate + UDP-4-amino-4-deoxy-L-arabinose | cytosol | - | WP_010790183.1 | -
ADP:D-ribose-5-phosphate adenylyltransferase | ADP + proton + alpha-D-Ribose 5-phosphate ⇌ ADPribose + hydrogenphosphate | cytosol | - | D068_RS16645 or WP_010790104.1 | -
ATP:D-ribose-5-phosphate 1-phosphotransferase | ATP + alpha-D-Ribose 5-phosphate ⇌ ADP + proton + D-Ribose 1,5-bisphosphate | cytosol | - | D068_RS17360 or AAHT65_RS04400 [WP_010790213.1] | -